Phenylalanine metabolism in Helicobacter pylori oki154
Subsystem of 1382923.3 (emmamglass/PATHGENN), a genome-scale metabolic model of Helicobacter pylori oki154. It holds 6 reactions and 6 genes.
The model file names no subsystems; reactions are grouped by the subsystem or pathway that their identifiers have in BiGG, VMH, KEGG or MetaCyc, so a group may be only a fragment of its pathway.
Identifiers like crx:CRECT_1183 are KEGG genes, often of other species, which seem to stand in for this genome's matching genes.

1. 2-hydroxy-6-ketononotrienedioate hydrolase, EC 3.7.1.-, 3.7.1.14
   2-Hydroxy-6-ketononatrienedioate + H2O → Oxopent-4-enoate + H+ + Fumarate  (cytosol)
   Genes: crx:CRECT_1183

2. 2-oxopent-4-enoate hydratase, EC 4.2.1.80
   Oxopent-4-enoate + H2O ⇌ 4-Hydroxy-2-oxovalerate  (cytosol)
   Genes: ebw:BWG_0239

3. 2-Hydroxy-6-Oxonona-2,4-Diene-1,9-Dioate Succinylhydrolase, EC 3.7.1.-, 3.7.1.14
   2-Hydroxy-6-oxonona-2,4-diene-1,9-dioate + H2O → Succinate + H+ + Oxopent-4-enoate  (cytosol)
   Genes: crx:CRECT_1183

4. 2-phenylacetamide amidohydrolase, EC 3.5.1.4
   2-Phenylacetamide + H2O + H+ ⇌ PACT + NH3  (cytosol)
   Genes: vei:Veis_0353 or hpys:HPSA20_0327

5. Phenylacetate-Coa Ligase, EC 6.2.1.30
   ATP + CoA + PACT → Phenylacetyl-CoA + PPi + AMP + 2 H+  (cytosol)
   Genes: dwd:DSCW_47150

6. Phenylalanine Transaminase, EC 2.6.1.1, 2.6.1.5, 2.6.1.57
   L-Glutamate + Phenylpyruvate ⇌ 2-Oxoglutarate + L-Phenylalanine  (cytosol)
   Genes: hpye:HPOKI154_03425